blankName (saracardoso/Metabolic_Models): Miscellaneous
Organism: Homo sapiens
53 reactions and 68 genes.

1. MAR05407, EC 4.2.1.1
   CO2 + H2O -> carbonate  (extracellular)
   Genes: CA12 or CA2 or CA9 or CA14 or CA6 or CA1 or NAE1 or CA3 or CA4 or CA7 or CA5B or CA5A or CA8 or CA13
   Evidence: PMID 10938543, 11493685, 12713833, 12747791, 14640555, 17259996, 17504134, 17826101, 7011879, 7672338 Closed in the default model.

2. MAR05409
   carbonate -> H+ + HCO3-  (extracellular) Closed in the default model.

3. MAR03955, EC 4.2.1.1
   CO2 + H2O -> H+ + HCO3-  (cytosol)
   Genes: CA12 or CA2 or CA9 or CA14 or CA6 or CA1 or NAE1 or CA3 or CA4 or CA7 or CA5B or CA5A or CA8 or CA13 Closed in the default model.

4. MAR08749
   H+ + HCO3- -> carbonate  (cytosol) Closed in the default model.

5. MAR03984, EC 1.11.1.6
   2 H2O2 -> 2 H2O + O2  (peroxisome)
   Genes: CAT or ABTB2
   Evidence: PMID 12054464, 1657986

6. MAR04201, EC 1.11.1.6, 1.11.1.7
   H2O2 + methanol -> formaldehyde + 2 H2O  (cytosol)
   Genes: PRDX6 or EPX or CAT or PXDN or PXDNL or LPO
   Evidence: PMID 12054464 Closed in the default model.

7. MAR04202, EC 1.1.1.244
   methanol + NAD+ -> formaldehyde + H+ + NADH  (cytosol)
   Genes: ADHFE1 or ADH6 or PTGR3 or ADH1A or ADH7 or ADH1B or ADH5 or ADH4 or ADH1C Closed in the default model.

8. MAR05127
   NH4+ -> H+ + NH3  (cytosol) Closed in the default model.

9. MAR05128
   NH4+ -> H+ + NH3  (extracellular) Closed in the default model.

10. MAR05363, EC 3.6.1.25
   H2O + triphosphate -> H+ + Pi + PPi  (cytosol)
   Evidence: PMID 11278456

11. MAR05406, EC 4.2.1.1
   CO2 + H2O -> carbonate  (cytosol)
   Genes: CA12 or CA2 or CA9 or CA14 or CA6 or CA1 or NAE1 or CA3 or CA4 or CA7 or CA5B or CA5A or CA8 or CA13
   Evidence: PMID 10938543, 11493685, 12713833, 12747791, 14640555, 17259996, 17504134, 17826101, 7011879, 7672338 Closed in the default model.

12. MAR07794
   H2O + PPi -> H+ + 2 Pi  (nucleus)
   Genes: LHPP or PPA2 or PRUNE1 or PPA1

13. MAR08617
   H2O + triphosphate -> H+ + Pi + PPi  (mitochondria)

14. MAR08750
   H+ + HCO3- -> carbonate  (mitochondria) Closed in the default model.

15. MAR08751, EC 4.2.1.1
   CO2 + H2O -> carbonate  (mitochondria)
   Genes: CA5B or CA5A Closed in the default model.

16. MAR08752, EC 1.11.1.7, 1.11.1.8, 1.11.2.2
   H2O2 + methanol -> formaldehyde + 2 H2O  (lysosome)
   Genes: MPO or TPO or PRDX6 or EPX or LPO Closed in the default model.

17. Thioredoxin (Ubiquinone 10) Reductase (NADPH) (MAR01801), EC 1.8.1.9
   H+ + NADPH + ubiquinone -> NADP+ + ubiquinol  (cytosol)
   Genes: TXNRD1
   Evidence: PMID 12435734, 8577704, 8999974

18. Thioredoxin (Ubiquinone 10) Reductase (NADH) (MAR01808), EC 1.8.1.9
   H+ + NADH + ubiquinone -> NAD+ + ubiquinol  (cytosol)
   Genes: TXNRD1
   Evidence: PMID 12435734, 8577704, 8999974

19. Steroyl Coenzyme A, Hydrogen-Donor:Oxygen Oxidoreductase Polyunsaturated Fatty Acid Biosynthesis (MAR02126), EC 1.14.19.1
   2 ferrocytochrome B5 + 2 H+ + O2 + palmitoyl-CoA -> 2 ferricytochrome B5 + 2 H2O + palmitoleoyl-CoA  (cytosol)
   Genes: SCD or SCD5
   Evidence: PMID 15907797, 17530838, 18286258 Closed in the default model.

20. Steroyl Coenzyme A, Hydrogen-Donor:Oxygen Oxidoreductase Polyunsaturated Fatty Acid Biosynthesis (MAR02128), EC 1.14.19.1
   2 ferrocytochrome B5 + 2 H+ + O2 + stearoyl-CoA -> 2 ferricytochrome B5 + 2 H2O + oleoyl-CoA  (cytosol)
   Genes: SCD or SCD5
   Evidence: PMID 15907797, 17530838, 18286258 Closed in the default model.

21. 2-Amino-4-Hydroxy-6- (Erythro-1, 2, 3-Trihydroxypropyl) Dihydropteridine Triphosphate Phosphohydrolase (Alkaline Optimum) (MAR02186), EC 3.1.3.1
   3 H2O + 6-[(1S,2R)-1,2-dihydroxy-3-triphosphooxypropyl]-7,8-dihydropterin -> dihydroneopterin + 2 H+ + 3 Pi  (extracellular)
   Genes: ALPL
   Evidence: PMID 1730777 Closed in the default model.

22. 3, 4-Dihydroxymandelaldehyde:NAD+ Oxidoreductase Tyrosine Metabolism (MAR02188), EC 1.2.1.5
   H2O + NAD+ + 3,4-dihydroxymandelaldehyde -> 2 H+ + NADH + 3,4-dihydroxymandelate  (mitochondria)
   Genes: ALDH3B1 or ALDH3A1 or ALDH3B2 or ALDH1A3
   Evidence: PMID 10424772, 11958479, 3466164 Closed in the default model.

23. 3, 4-Dihydroxymandelaldehyde:NADP+ Oxidoreductase Tyrosine Metabolism (MAR02189), EC 1.2.1.5
   H2O + NADP+ + 3,4-dihydroxymandelaldehyde -> 2 H+ + NADPH + 3,4-dihydroxymandelate  (mitochondria)
   Genes: ALDH3B1 or ALDH3A1 or ALDH3B2 or ALDH1A3
   Evidence: PMID 11790142, 12604221 Closed in the default model.

24. 3-Methoxy-4-Hydroxyphenylacetaldehyde:NAD+ Oxidoreductase Tyrosine Metabolism (MAR02192), EC 1.2.1.5
   H2O + NAD+ + 3-methoxy-4-hydroxyphenylacetaldehyde -> 2 H+ + NADH + homovanillate  (mitochondria)
   Genes: ALDH3B1 or ALDH3A1 or ALDH3B2 or ALDH1A3
   Evidence: PMID 17379813, 18621017 Closed in the default model.

25. 3-Methoxy-4-Hydroxyphenylacetaldehyde:NADP+ Oxidoreductase Tyrosine Metabolism (MAR02195), EC 1.2.1.5
   H2O + NADP+ + 3-methoxy-4-hydroxyphenylacetaldehyde -> 2 H+ + NADPH + homovanillate  (mitochondria)
   Genes: ALDH3B1 or ALDH3A1 or ALDH3B2 or ALDH1A3
   Evidence: PMID 1898068 Closed in the default model.

26. 3-Methoxy-4-Hydroxyphenylglycolaldehyde:NAD+ Oxidoreductase Tyrosine Metabolism (MAR02196), EC 1.2.1.5
   H2O + NAD+ + 3-methoxy-4-hydroxyphenylglycolaldehyde -> 2 H+ + NADH + vanillylmandelate  (mitochondria)
   Genes: ALDH3B1 or ALDH3A1 or ALDH3B2 or ALDH1A3
   Evidence: PMID 17379813, 18621017 Closed in the default model.

27. 3-Methoxy-4-Hydroxyphenylglycolaldehyde:NADP+ Oxidoreductase Tyrosine Metabolism (MAR02197), EC 1.2.1.5
   H2O + NADP+ + 3-methoxy-4-hydroxyphenylglycolaldehyde -> 2 H+ + NADPH + vanillylmandelate  (mitochondria)
   Genes: ALDH3B1 or ALDH3A1 or ALDH3B2 or ALDH1A3
   Evidence: PMID 17379813, 18621017 Closed in the default model.

28. Uroporphyrinogen I Carboxy-Lyase (MAR02198), EC 4.1.1.37
   4 H+ + uroporphyrinogen I <-> 4 CO2 + coproporphyrinogen I  (extracellular)
   Genes: UROD
   Evidence: PMID 17360334

29. Sterol O-Acyltransferase (MAR02306), EC 2.3.1.26
   cholesterol + (2E)-hexadecenoyl-CoA -> cholesterol-ester-palmn + CoA  (endoplasmic reticulum)
   Genes: SOAT1 or SOAT2
   Evidence: PMID 2760547, 7822296, 9242919 Closed in the default model.

30. Glycerol-3-Phosphate 1-O-Acyltransferase (MAR02308), EC 2.3.1.15
   sn-glycerol-3-phosphate + (2E)-hexadecenoyl-CoA -> 1-acylglycerol-3P-palmn + CoA  (cytosol)
   Genes: GPAT3 or GPAT4
   Evidence: PMID 12573444, 17170135, 17389595 Closed in the default model.

31. D-Galactosyl-N-Acetyl-D-Galactosaminyl- (N-Acetylneuraminyl)-D- Galactosyl-D-Glucosylceramide Galactohydrolase (MAR02341), EC 3.2.1.23
   H2O + GM1 -> galactose + GM2  (extracellular)
   Genes: GLB1
   Evidence: PMID 12133002, 4475632, 5810070

32. Acyl-CoA Oxidase (MAR02366), EC 1.3.3.6
   butyryl-CoA + ubiquinone -> crotonyl-CoA + ubiquinol  (mitochondria)
   Genes: ACOX3 or ACOX1
   Evidence: PMID 17603022, 1774065, 3597357, 6240978, 7876265 Closed in the default model.

33. Long-Chain-Acyl Coenzyme A Dehydrogenase (MAR02375), EC 2.3.1.86
   gamma-linolenoyl-CoA + 4 H+ + 2 malonyl-CoA + 2 NADPH + 2 O2 -> 4 CO2 + 2 CoA + dihomo-gamma-linolenoyl-CoA + 2 H2O + 2 NADP+  (endoplasmic reticulum) Closed in the default model.

34. Dihydrolipoyl Dehydrogenase (MAR02529), EC 1.8.1.4
   H+ + H2O2 + thiocyanate -> H2O + hypothiocyanite  (extracellular)
   Genes: LPO
   Evidence: PMID 11013238, 9665099 Closed in the default model.

35. RE0936E (MAR02639)
   H2O + beta-casomorphin -> isoleucine + beta-casomorphin (1-6)  (extracellular)
   Genes: ACE2
   Evidence: PMID 10969042, 11815627 Closed in the default model.

36. RE0937E (MAR02641), EC 3.1.6.2
   H2O + neocasomorphin -> isoleucine + neocasomorphin (1-5)  (extracellular)
   Genes: ACE2
   Evidence: PMID 10969042, 11815627 Closed in the default model.

37. RE0938E (MAR02643)
   H2O + apelin-13 -> phenylalanine + apelin-(1-12)  (extracellular)
   Genes: ACE2
   Evidence: PMID 10969042, 11384769, 11815627 Closed in the default model.

38. Peroxidase (MAR02647), EC 1.11.1.7
   3 H2O2 + 2 Cyanosulfurous Acid Anion -> 6 H+ + 2 H2O + 2 sulfite + 2 Cyanate  (extracellular)
   Genes: LPO
   Evidence: PMID 11013238

39. 2',3'-Cyclic-Nucleotide 3'-Phosphodiesterase (MAR02958), EC 3.1.4.37
   H2O + 2,3-cyclic-UMP -> H+ + 3-UMP  (extracellular)
   Genes: CNP
   Evidence: PMID 12225906 Closed in the default model.

40. Chymase (MAR03042), EC 3.4.21.39
   2 H2O + kinetensin -> leucine + phenylalanine + kinetensin 1-7  (extracellular)
   Genes: CMA1
   Evidence: PMID 1800960 Closed in the default model.

41. Carboxypeptidase A (MAR03043), EC 3.4.17.1
   H2O + kinetensin -> leucine + kinetensin 1-8  (extracellular)
   Genes: CPA1 or CPA2 or CPA5 or CPA6
   Evidence: PMID 1800960 Closed in the default model.

42. Carboxypeptidase A (MAR03045), EC 3.4.17.1
   H2O + neuromedin N -> leucine + neuromedin N(1-4)  (extracellular)
   Genes: CPA1 or CPA2 or CPA5 or CPA6
   Evidence: PMID 1309362 Closed in the default model.

43. Peptidyl-Dipeptidase A (MAR03127), EC 3.4.15.1
   H2O + N-acetyl-seryl-aspartyl-lysyl-proline -> N-acetyl-seryl-aspartate + lysyl-proline  (extracellular)
   Genes: ACE2 or ACE
   Evidence: PMID 11244003 Closed in the default model.

44. Peroxidase (MAR03140), EC 1.11.1.7
   chloride + H+ + H2O2 <-> H2O + hypochlorite  (extracellular)
   Genes: LPO
   Evidence: PMID 10753880

45. Peroxidase (MAR03147), EC 1.11.1.7
   H+ + nitrite + hypochlorite <-> H2O + nitryl-chloride  (extracellular)
   Genes: LPO
   Evidence: PMID 9450756

46. Beta-Glucuronidase (MAR03162), EC 3.2.1.31
   H2O + gamma-CEHC-glucuronide <-> H+ + glucuronate + gamma-carboxyethyl-hydroxychroman  (extracellular)
   Genes: KL
   Evidence: PMID 10191290

47. Beta-Glucuronidase (MAR03826), EC 3.2.1.31
   H2O + alpha-CEHC-glucuronide -> H+ + glucuronate + 3-carboxy-alpha-chromanol  (extracellular)
   Genes: KL
   Evidence: PMID 10191290, 10690708, 11087858, 11818531 Closed in the default model.

48. P-Cresol Sulfate Formation from P-Cresol (MAR10460)
   PAPS + P-Cresol -> PAP + P-Cresol Sulfate  (cytosol)
   Genes: SULT1A1
   Evidence: PMID 19667173, 22306194 Closed in the default model.

49. Oxaloacetate Decarboxylase (MAR11430)
   H+ + OAA -> CO2 + pyruvate  (cytosol) Closed in the default model.

50. Transport of De-Fuc Form of Pa6, Lysosomal (MAR12126)
   de-Fuc form of PA6 (wo peptide linkage) [cytosol] -> de-Fuc form of PA6 (wo peptide linkage) [lysosome] Closed in the default model.

51. 2-Deoxyuridine 5-Diphosphate:Oxidized-Thioredoxin 2-Oxidoreductase (MAR02352), EC 1.17.4.1
   dADP + H2O + oxidized thioredoxin -> ADP + thioredoxin  (mitochondria)
   Genes: (RRM2B and TXN2 and RRM1 and RRM2) or (RRM2B and TXN and RRM1 and RRM2)
   Evidence: PMID 5553404, 5671058

52. NADPH:Oxidized-Thioredoxin Oxidoreductase (MAR02358), EC 1.8.1.9
   NADP+ + thioredoxin -> H+ + NADPH + oxidized thioredoxin  (mitochondria)
   Genes: TXNRD2 or TXNRD1
   Evidence: PMID 5553404, 5671058

53. 2-Deoxyuridine 5-Diphosphate:Oxidized-Thioredoxin 2-Oxidoreductase (MAR02357), EC 1.17.4.1
   dGDP + H2O + oxidized thioredoxin -> GDP + thioredoxin  (mitochondria)
   Genes: (RRM2B and TXN2 and RRM1 and RRM2) or (RRM2B and TXN and RRM1 and RRM2)
   Evidence: PMID 5553404, 5671058